Vitamin B6 metabolism in an organism or community that the file does not name
Subsystem of 1496.3076.PATRIC.KEGGprot.bhi (csbl/cdifficile_diet_interactions), a genome-scale metabolic model of an organism or community that the file does not name. It holds 10 reactions and 5 genes.
The model file names no subsystems; reactions are grouped by the subsystem or pathway that their identifiers have in BiGG, VMH, KEGG or MetaCyc, so a group may be only a fragment of its pathway.
The model names genes by KEGG entries, such as metz:METMT2_0748. These are probably homologs, not this organism's own genes.

1. Pyridoxine:oxygen oxidoreductase (deaminating), EC 1.1.3.12, 1.4.3.5
   Pyridoxol + O2 => Pyridoxal + H2O2  (cytosol)
   Genes: metz:METMT2_0748

2. Rxnbwi-11.D, EC 2.7.1.35
   ATP + Pyridoxal <=> ADP + Pyridoxal phosphate + H+  (cytosol)
   Genes: cdf:CD630_13530

3. Pyridoxamine:oxygen oxidoreductase (deaminating), EC 1.4.3.5
   PM + H2O + O2 => NH3 + H2O2 + Pyridoxal  (cytosol)
   Genes: metz:METMT2_0748

4. O-Phospho-4-hydroxy-L-threonine phospho-lyase (adding water), EC 4.2.3.1
   4-(Phosphonooxy)-threonine + H2O => 4-Hydroxy-L-threonine + Phosphate  (cytosol)
   Genes: cdc:CD196_1982 or pko:PKOR_19500

5. NAD-dependent threonine 4-phosphate dehydrogenase, EC 1.1.1.262
   NAD + 4-(Phosphonooxy)-threonine <=> 2-Amino-3-oxo-4-phosphonooxybutyrate + NADH + H+  (cytosol)
   Genes: rhj:HZY79_12550

6. rxn05116
   H+ + 2-Amino-3-oxo-4-phosphonooxybutyrate => 3-Amino-2-oxopropyl phosphate + CO2  (cytosol)
   Genes: rhj:HZY79_12550

7. 2.7.1.35 (Plastidal), EC 2.7.1.-
   ATP + Pyridoxol <=> ADP + H+ + Pyridoxine phosphate  (cytosol)
   Genes: cdf:CD630_13530

8. 1.4.3.5 (Plastidal)
   Pyridoxine phosphate + O2 => Pyridoxal phosphate + H2O2  (cytosol)
   Genes: metz:METMT2_0748

9. 2.7.1.35 (Plastidal)
   ATP + PM <=> ADP + H+ + Pyridoxamine phosphate  (cytosol)
   Genes: cdf:CD630_13530

10. 1.4.3.5 (Plastidal)
   Pyridoxamine phosphate + H2O + O2 => NH3 + Pyridoxal phosphate + H2O2  (cytosol)
   Genes: metz:METMT2_0748

Genes: metz:METMT2_0748, cdc:CD196_1982, pko:PKOR_19500, rhj:HZY79_12550, cdf:CD630_13530